A KEGG organism pathway
Organism: Helicobacter pylori oki898 (Prokaryotes > Bacteria > Campylobacterota > Helicobacter)
Derived from the reference map by orthology, which does not show that the pathway is active here.
Only part of this genome's gene assignments is listed here.

## Reaction sequence 1
1) Phosphoenolpyruvate + D-Erythrose 4-phosphate => 2-Dehydro-3-deoxy-D-arabino-heptonate 7-phosphate. Phosphoenolpyruvate + D-Erythrose 4-phosphate + H2O <=> 2-Dehydro-3-deoxy-D-arabino-heptonate 7-phosphate + Orthophosphate (R01826, EC 2.5.1.54). Catalysed by 3-deoxy-7-phosphoheptulonate synthase: HPOKI898_00970.
2) 2-Dehydro-3-deoxy-D-arabino-heptonate 7-phosphate => 3-Dehydroquinate. 2-Dehydro-3-deoxy-D-arabino-heptonate 7-phosphate <=> 3-Dehydroquinate + Orthophosphate (R03083, EC 4.2.3.4). Catalysed by 3-dehydroquinate synthase: HPOKI898_01720.
3) 3-Dehydroquinate <=> 3-Dehydroshikimate. 3-Dehydroquinate <=> 3-Dehydroshikimate + H2O (R03084, EC 4.2.1.10). Catalysed by 3-dehydroquinate dehydratase II: HPOKI898_02355.
4) 3-Dehydroshikimate <=> Shikimate. Shikimate + NADP+ <=> 3-Dehydroshikimate + NADPH + H+ (R02413, EC 1.1.1.25). Catalysed by shikimate dehydrogenase: HPOKI898_06640.
5) Shikimate => Shikimate 3-phosphate. ATP + Shikimate <=> ADP + Shikimate 3-phosphate (R02412, EC 2.7.1.71). Catalysed by shikimate kinase: HPOKI898_01095.
6) Shikimate 3-phosphate <=> 5-O-(1-Carboxyvinyl)-3-phosphoshikimate. Phosphoenolpyruvate + Shikimate 3-phosphate <=> Orthophosphate + 5-O-(1-Carboxyvinyl)-3-phosphoshikimate (R03460, EC 2.5.1.19). Catalysed by 3-phosphoshikimate 1-carboxyvinyltransferase: HPOKI898_05540.
7) 5-O-(1-Carboxyvinyl)-3-phosphoshikimate => Chorismate. 5-O-(1-Carboxyvinyl)-3-phosphoshikimate <=> Chorismate + Orthophosphate (R01714, EC 4.2.3.5). Catalysed by chorismate synthase: HPOKI898_03695.

## Reaction sequence 2
1) Chorismate => Anthranilate. Chorismate + Ammonia <=> Anthranilate + Pyruvate + H2O (R00985, EC 4.1.3.27). Catalysed by anthranilate synthase component I: HPOKI898_06805; anthranilate synthase component II: HPOKI898_06800. Alternatively: Chorismate + L-Glutamine <=> Anthranilate + Pyruvate + L-Glutamate (R00986, EC 4.1.3.27). Catalysed by anthranilate synthase component I: HPOKI898_06805; anthranilate synthase component II: HPOKI898_06800.
2) Anthranilate <=> N-(5-Phospho-D-ribosyl)anthranilate. N-(5-Phospho-D-ribosyl)anthranilate + Diphosphate <=> Anthranilate + 5-Phospho-alpha-D-ribose 1-diphosphate (R01073, EC 2.4.2.18). Catalysed by anthranilate phosphoribosyltransferase: HPOKI898_06795.
3) N-(5-Phospho-D-ribosyl)anthranilate <=> 1-(2-Carboxyphenylamino)-1-deoxy-D-ribulose 5-phosphate (R03509, EC 5.3.1.24). Catalysed by indole-3-glycerol phosphate synthase / phosphoribosylanthranilate isomerase: HPOKI898_06790.
4) 1-(2-Carboxyphenylamino)-1-deoxy-D-ribulose 5-phosphate <=> Indoleglycerol phosphate. 1-(2-Carboxyphenylamino)-1-deoxy-D-ribulose 5-phosphate <=> Indoleglycerol phosphate + CO2 + H2O (R03508, EC 4.1.1.48). Catalysed by indole-3-glycerol phosphate synthase: HPOKI898_01685; indole-3-glycerol phosphate synthase / phosphoribosylanthranilate isomerase: HPOKI898_06790.
5) Indoleglycerol phosphate <=> L-Tryptophan. L-Serine + Indoleglycerol phosphate <=> L-Tryptophan + D-Glyceraldehyde 3-phosphate + H2O (R02722, EC 4.2.1.20). Catalysed by tryptophan synthase alpha chain: HPOKI898_06780; tryptophan synthase beta chain: HPOKI898_06785.

## Reaction sequence 3
1) Chorismate <=> Prephenate (R01715, EC 5.4.99.5). Catalysed by chorismate mutase: HPOKI898_01760.
2) Prephenate <=> 3-(4-Hydroxyphenyl)pyruvate. Prephenate + NAD+ <=> 3-(4-Hydroxyphenyl)pyruvate + CO2 + NADH + H+ (R01728, EC 1.3.1.12). Catalysed by prephenate dehydrogenase: HPOKI898_00385.
3) 3-(4-Hydroxyphenyl)pyruvate <=> L-Tyrosine. L-Tyrosine + 2-Oxoglutarate <=> 3-(4-Hydroxyphenyl)pyruvate + L-Glutamate (R00734, EC 2.6.1.1). Catalysed by aspartate aminotransferase: HPOKI898_03660.

## Further reactions
  Phenylpyruvate <=> L-Phenylalanine. L-Phenylalanine + 2-Oxoglutarate <=> Phenylpyruvate + L-Glutamate (R00694, EC 2.6.1.1). Catalysed by aspartate aminotransferase: HPOKI898_03660.
  Indoleglycerol phosphate <=> Indole. Indoleglycerol phosphate <=> Indole + D-Glyceraldehyde 3-phosphate (R02340, EC 4.2.1.20). Catalysed by tryptophan synthase alpha chain: HPOKI898_06780; tryptophan synthase beta chain: HPOKI898_06785.
  Indole => L-Tryptophan. L-Serine + Indole <=> L-Tryptophan + H2O (R00674, EC 4.2.1.20). Catalysed by tryptophan synthase alpha chain: HPOKI898_06780; tryptophan synthase beta chain: HPOKI898_06785.

This pathway is Phenylalanine, tyrosine and tryptophan biosynthesis - Helicobacter pylori oki898.
KEGG pathway hpyj00400
Class: Metabolism > Amino acid metabolism

## Modules complete in this genome
  Shikimate pathway, phosphoenolpyruvate + erythrose-4P => chorismate (M00022)
  Tryptophan biosynthesis, chorismate => tryptophan (M00023)
